One subsystem of AGORA 1.03 Clostridium perfringens ATCC 13124, a genome-scale metabolic model of Clostridium perfringens ATCC 13124: 30 reactions and 23 genes.

1. Cobinamide adenyltransferase, EC 2.5.1.17
   ATP + Cobinamide + H+ ⇌ Adenosyl cobinamide + triphosphate(5-)  (cytosol)
   Genes: g.203.peg.1850

2. Adenosyl cobinamide kinase, EC 2.7.1.156
   Adenosyl cobinamide + ATP → Adenosyl cobinamide phosphate + ADP + H+  (cytosol)
   Genes: g.203.peg.748

3. Adenosyl cobinamide phosphate guanyltransferase, EC 2.7.7.62
   Adenosyl cobinamide phosphate + GTP + H+ → Adenosine-GDP-cobinamide + Diphosphate  (cytosol)
   Genes: 195103.9.peg.1243

4. Adenosylcobalamin 5-phosphate synthase, EC 2.7.8.26
   Adenosine-GDP-cobinamide + N1-(alpha-D-ribosyl)-5,6-dimethylbenzimidazole → Adenosylcobalamin + GMP + H+  (cytosol)
   Genes: 195103.9.peg.1244

5. Adenosyl cobinamide kinase (GTP)
   Adenosyl cobinamide + GTP → Adenosyl cobinamide phosphate + GDP + H+  (cytosol)
   Genes: g.203.peg.748

6. precorrin-6A reductase, EC 1.3.1.54
   cobalt-precorrin 6 + H+ + NADPH → cobalt-dihydro-precorrin 6 + NADP+  (cytosol)
   Genes: 195103.9.peg.1379

7. precorrin-6Y C5,15-methyltransferase (decarboxylating), EC 2.1.1.132
   2 S-Adenosyl-L-methionine + cobalt-dihydro-precorrin 6 → 2 S-Adenosyl-L-homocysteine + CO2 + cobalt-precorrin 8 + H+  (cytosol)
   Genes: 195103.9.peg.1384

8. S adenosyl L methionine precorrin 1 C methyltransferase
   S-Adenosyl-L-methionine + Precorrin 1 ⇌ S-Adenosyl-L-homocysteine + dihydrosirohydrochlorin  (cytosol)
   Genes: g.203.peg.26

9. S adenosyl L methionine uroporphyrinogen III C methyltransferase
   S-Adenosyl-L-methionine + Uroporphyrinogen III ⇌ S-Adenosyl-L-homocysteine + H+ + Precorrin 1  (cytosol)
   Genes: g.203.peg.26

10. precorrin-2 C20-methyltransferase, EC 2.1.1.130
   S-Adenosyl-L-methionine + dihydrosirohydrochlorin → S-Adenosyl-L-homocysteine + H+ + Precorrin 3 A  (cytosol)
   Genes: g.203.peg.314

11. sirohydrochlorin cobaltochelatase, EC 4.99.1.3
   Co2+ + dihydrosirohydrochlorin → cobalt-precorrin 2 + 3 H+  (cytosol)
   Genes: 195103.9.peg.1388

12. precorrin-2 C20-methyltransferase, EC 2.1.1.151
   S-Adenosyl-L-methionine + cobalt-precorrin 2 → S-Adenosyl-L-homocysteine + cobalt-precorrin 3 + H+  (cytosol)
   Genes: g.203.peg.314

13. precorrin-3B C17-methyltransferase, EC 2.1.1.131
   S-Adenosyl-L-methionine + cobalt-precorrin 3 → S-Adenosyl-L-homocysteine + cobalt-precorrin 4  (cytosol)
   Genes: g.203.peg.9

14. precorrin-4 C11-methyltransferase, EC 2.1.1.133
   S-Adenosyl-L-methionine + cobalt-precorrin 4 → S-Adenosyl-L-homocysteine + cobalt-precorrin 5 + H+  (cytosol)
   Genes: g.203.peg.693

15. sirohydrochlorin dehydrogenase (NAD), EC 1.3.1.76
   dihydrosirohydrochlorin + NAD+ → H+ + NADH + sirohydrochlorin  (cytosol)

16. sirohydrochlorin cobaltochelatase, irreversible
   Co2+ + sirohydrochlorin → cobalt-precorrin 2 + H+  (cytosol)
   Genes: g.203.peg.248

17. sirohydrochlorin ferrochelatase, EC 4.99.1.4
   Fe2+ + sirohydrochlorin → 3 H+ + Siroheme  (cytosol)
   Genes: g.203.peg.248 or g.203.peg.430

18. precorrin-8X methylmutase, EC 5.4.99.60
   cobalt-precorrin 8 ⇌ Cobyrinate  (cytosol)
   Genes: 195103.9.peg.1387

19. Oxygen Independent coproporphyrinogen-III oxidase, EC 1.3.98.3, 1.3.99.22
   2 S-Adenosyl-L-methionine + Coproporphyrinogen III → 2 CO2 + 2 5-Deoxyadenosine + 2 L-methionine + Protoporphyrinogen IX  (cytosol)

20. protoporphyrinogen oxidase (anaerobic), EC 1.3.3.4
   3 Fumarate + Protoporphyrinogen IX → Protoporphyrin + 3 Succinate  (cytosol)

21. cob(II)yrinic acid a,c-diamide reductase
   2 Cob(II)yrinate a,c diamide + NADH → 2 Cob(I)yrinate a,c diamide + H+ + NAD+  (cytosol)
   Genes: 195103.9.peg.1133 or 195103.9.peg.2103 or 195103.9.peg.866

22. cob(I)yrinic acid a,c-diamide adenosyltransferase, EC 2.5.1.17
   ATP + Cob(I)yrinate a,c diamide + H+ → Adenosyl cobyrinate diamide + triphosphate(5-)  (cytosol)
   Genes: 195103.9.peg.1133 or 195103.9.peg.2103 or 195103.9.peg.866

23. adenosylcobyric acid synthase (glutamine-hydrolysing), EC 6.3.5.10
   Adenosyl cobyrinate diamide + 4 ATP + 4 L-glutamine + 4 H2O → adenosyl-cobyric acid + 4 ADP + 4 L-glutamate(1-) + 4 H+ + 4 phosphate  (cytosol)
   Genes: 195103.9.peg.1254

24. adenosylcobinamide-phosphate synthase, EC 6.3.1.10
   adenosyl-cobyric acid + 1-Aminopropan-2-ol + ATP → Adenosyl cobinamide + ADP + H+ + phosphate  (cytosol)
   Genes: g.203.peg.937

25. adenosylcobinamide-phosphate synthase, EC 6.3.1.10
   adenosyl-cobyric acid + D-1-Aminopropan-2-ol O-phosphate + ATP → Adenosyl cobinamide phosphate + ADP + H+ + phosphate  (cytosol)
   Genes: 195103.9.peg.1247

26. precorrin-3B C17-methyltransferase, EC 2.1.1.131
   S-Adenosyl-L-methionine + Precorrin 3B → S-Adenosyl-L-homocysteine + 3 H+ + Precorrin 4  (cytosol)
   Genes: g.203.peg.9

27. precorrin-4 C11-methyltransferase, EC 2.1.1.133
   S-Adenosyl-L-methionine + Precorrin 4 → S-Adenosyl-L-homocysteine + H+ + Precorrin 5  (cytosol)
   Genes: g.203.peg.693

28. precorrin-8X methylmutase, EC 5.4.99.61
   H+ + Precorrin 8 → Hydrogenobyrinate  (cytosol)
   Genes: g.203.peg.943

29. alpha-ribazole 5-phosphate phosphatase, EC 3.1.3.73
   N1-(5-Phospho-alpha-D-ribosyl)-5,6-dimethylbenzimidazole + H2O → phosphate + N1-(alpha-D-ribosyl)-5,6-dimethylbenzimidazole  (cytosol)
   Genes: g.203.peg.476

30. threonine-phosphate decarboxylase
   H+ + L-Threonine O-3-phosphate → D-1-Aminopropan-2-ol O-phosphate + CO2  (cytosol)
   Genes: g.203.peg.278

Genes: 195103.9.peg.1243, g.203.peg.937, 195103.9.peg.1247, 195103.9.peg.1254, g.203.peg.748, 195103.9.peg.1244, g.203.peg.1850, g.203.peg.314, g.203.peg.9, g.203.peg.693, 195103.9.peg.1384, 195103.9.peg.1379, 195103.9.peg.1387, 195103.9.peg.1133, 195103.9.peg.2103, 195103.9.peg.866, g.203.peg.26, g.203.peg.943, g.203.peg.476, 195103.9.peg.1388, g.203.peg.248, g.203.peg.430, g.203.peg.278

Subsystem: Vitamin B12 metabolism